Starch and sucrose metabolism in Lactobacillus gasseri SJ 9E US
Subsystem of AGORA2 Lactobacillus gasseri SJ 9E US, a genome-scale metabolic model of Lactobacillus gasseri SJ 9E US, version 2.01. It holds 19 reactions and 16 genes.
Reactions are grouped by the subsystem they have in other AGORA2 strains.

- 8 H2O + starch, structure 1 (1,6-{7[1,4-Glc], 4[1,4-Glc]}) → 8 D-glucose + starch, structure 2 (1,6-{2[1,4-Glc], [1,4-Glc]}) in the extracellular. Alpha-Amylase, Extracellular (Strch1 -> Strch2), no gene assigned. MetaNetX MNXR95832.
- H2O + starch, structure 2 (1,6-{2[1,4-Glc], [1,4-Glc]}) → D-glucose + Maltose in the extracellular. Oligo-1, 6-Glucosidase (Strch2 ->Strch3), Extracellular, no gene assigned. MetaNetX MNXR102084.
- cellobiose + H2O → 2 D-glucose in the cytoplasm. 1,4-beta-D-Glucan glucohydrolase (EC 3.2.1.21), encoded by WP_021314891.1 or HMPREF0516_RS04990. MetaNetX MNXR6106.
- H2O + alpha-Methyl-D-glucoside ⇌ D-glucose + methanol in the cytoplasm. beta-glucosidase (methyl-alpha-D-glucoside) (EC 3.2.1.21), encoded by HMPREF0516_RS04990 or WP_021314891.1. MetaNetX MNXR94312.
- H2O + beta-Methylglucoside ⇌ D-glucose + methanol in the cytoplasm. beta-glucosidase (EC 3.2.1.21), encoded by WP_021314891.1 or HMPREF0516_RS04990. MetaNetX MNXR94313.
- Maltose + phosphate ⇌ beta D-Glucose 1-phosphate + D-glucose in the cytoplasm. Maltose phosphorylase (EC 2.4.1.8), encoded by ((HMPREF0516_RS05880 or WP_003647892.1) and HMPREF0516_RS05880) or WP_003647926.1. MetaNetX MNXR93724.
- phosphate + Trehalose ⇌ beta D-Glucose 1-phosphate + D-glucose in the cytoplasm. alpha,alpha-Trehalose:orthophosphate beta-D-glucosyltransferase (EC 2.4.1.64), encoded by HMPREF0516_RS05880 and (HMPREF0516_RS05880 or WP_003647892.1). MetaNetX MNXR93767.
- 2 Sucrose ⇌ 1F-beta-D-Fructosylsucrose + D-glucose in the cytoplasm. Sucrose:sucrose 1F-beta-D-fructosyltransferase, encoded by WP_021315007.1 or HMPREF0516_RS04525 or HMPREF0516_RS08290 or WP_003646840.1.
- Dextrin + 5 H2O → 6 D-glucose in the cytoplasm. Maltodextrin glucosidase (dextrin) (EC 3.2.1.20), encoded by HMPREF0516_RS05890. MetaNetX MNXR94314.
- H2O + Sucrose 6-phosphate → D-Fructose + D-Glucose 6-phosphate in the cytoplasm. beta-fructofuranosidase (EC 3.2.1.26), encoded by HMPREF0516_RS07485. MetaNetX MNXR82862.
- 3-Phospho-D-glyceroyl phosphate + D-Glucose 1-phosphate ⇌ 3-Phospho-D-glycerate + Alpha-D-Glucose 1,6-bisphosphate in the cytoplasm. 3 phospho D glyceroyl phosphate alpha D glucose 1 phosphate 6 phosphotransferase, encoded by HMPREF0516_RS01520. MetaNetX MNXR33785.
- H2O + Isomaltose, Brachiose → 2 D-glucose in the cytoplasm. Isomaltose 6-alpha-D-glucanohydrolase (EC 3.2.1.10), encoded by HMPREF0516_RS05890. MetaNetX MNXR93734.
- H2O + maltoheptaose → D-glucose + Maltohexaose in the cytoplasm. Maltodextrin glucosidase (maltoheptaose) (EC 3.2.1.1), encoded by HMPREF0516_RS05890. MetaNetX MNXR94230.
- H2O + Maltohexaose → D-glucose + maltopentaose in the cytoplasm. Maltodextrin glucosidase (maltohexaose) (EC 3.2.1.1), encoded by HMPREF0516_RS05890. MetaNetX MNXR94229.
- H2O + maltopentaose → D-glucose + Maltotetraose in the cytoplasm. Maltodextrin glucosidase (maltopentaose) (EC 3.2.1.1), encoded by HMPREF0516_RS05890. MetaNetX MNXR93798.
- H2O + Maltotetraose → D-glucose + maltotriose in the cytoplasm. Maltodextrin glucosidase (maltotetraose) (EC 3.2.1.1), encoded by HMPREF0516_RS05890. MetaNetX MNXR94228.
- H2O + maltotriose → D-glucose + Maltose in the cytoplasm. Maltodextrin Glucosidase (Maltotriose) (EC 3.2.1.20), encoded by HMPREF0516_RS05890. MetaNetX MNXR101619.
- H2O + Maltose → 2 D-glucose in the cytoplasm. Alpha-Glucosidase (EC 3.2.1.20), encoded by HMPREF0516_RS05890 or HMPREF0516_RS06390. KEGG R00028; MetaNetX MNXR101350.
- H2O + alpha,alpha-Trehalose 6-phosphate → D-Glucose 6-phosphate + D-glucose in the cytoplasm. trehalose-6-phosphate hydrolase (EC 3.2.1.93), encoded by WP_003647636.1 or HMPREF0516_RS00420 or HMPREF0516_RS00345. MetaNetX MNXR93690.